One subsystem of filtered-Reactions.tbl (DriesClose/Validation-PaRMMoSaHN), a genome-scale metabolic model of an organism or community that the file does not name: 6 reactions and 3 genes.

- ATP + CoA + 4-Coumarate => H+ + AMP + PPi + 4-Coumaroyl-CoA in the cytosol. 4-Coumarate:CoA ligase (AMP-forming) (EC 6.2.1.12), encoded by OCPOBL_00465 or OCPOBL_19090 or OCPOBL_28280.
- ATP + CoA + Caffeate => H+ + AMP + PPi + Caffeoyl-CoA in the cytosol. Caffeate:CoA ligase (AMP-forming) (EC 6.2.1.12), encoded by OCPOBL_00465 or OCPOBL_19090 or OCPOBL_28280.
- ATP + CoA + Ferulate => H+ + AMP + PPi + Feruloyl-CoA in the cytosol. Ferulate:CoA ligase (AMP-forming) (EC 6.2.1.12), encoded by OCPOBL_00465 or OCPOBL_19090 or OCPOBL_28280.
- ATP + CoA + Sinapate => H+ + AMP + PPi + Sinapoyl-CoA in the cytosol. Sinapate:CoA ligase (AMP-forming) (EC 6.2.1.12), encoded by OCPOBL_00465 or OCPOBL_19090 or OCPOBL_28280.
- ATP + CoA + (E)-Cinnamate => H+ + AMP + PPi + Cinnamoyl-CoA in the cytosol. trans-Cinnamate:CoA ligase (AMP-forming) (EC 6.2.1.12), encoded by OCPOBL_00465 or OCPOBL_19090 or OCPOBL_28280.
- ATP + CoA + 5-Hydroxyferulate => AMP + PPi + 5-Hydroxyferuloyl-CoA in the cytosol. 4-coumarate:CoA ligase (AMP-forming) (EC 6.2.1.12), encoded by OCPOBL_00465 or OCPOBL_19090 or OCPOBL_28280.

Subsystem: xanthohumol biosynthesis